Shewanella_amazonensis_SB2B_SEED_model (yw595/SEED): Serine Biosynthesis
Organism: Shewanella amazonensis SB2B
3 reactions and 5 genes.

- NAD + 3-Phosphoglycerate <-> NADH + H+ + 3-Phosphonooxypyruvate in the cytosol. 3-Phospho-D-glycerate:NAD+ 2-oxidoreductase (EC 1.1.1.95), encoded by (peg.2632) or (peg.2766) or (peg.2856).
- 2-Oxoglutarate + phosphoserine <-> L-Glutamate + 3-Phosphonooxypyruvate in the cytosol. 3-Phosphoserine:2-oxoglutarate aminotransferase (EC 2.6.1.52), encoded by peg.1636.
- H2O + phosphoserine -> Phosphate + L-Serine + H+ in the cytosol. L-O-Phosphoserine phosphohydrolase (EC 3.1.3.3), encoded by peg.918.